Sulfur metabolism in Pseudomonas aeruginosa PAO1
Subsystem of iPAE1146 (sybirg/S12_gem), a genome-scale metabolic model of Pseudomonas aeruginosa PAO1. It holds 6 reactions and 9 genes.

reaction | equation | compartment | EC | gene rule | PMID
sulfite reductase (NADPH2) | 3 H2O + 3 NADP + H2S ⇌ 4 H+ + 3 NADPH + Sulfite | cytoplasm | 1.8.1.2, 1.8.2.2 | cysI [PA1838] or PA2906 or PA4130 | -
APSPTi | trdrd + APS ⇌ Sulfite + trdox + AMP | cytoplasm | 1.8.4.10 | cysH [PA1756] | -
thiosulfate sulfurtransferase | H2S2O3 + HCN ⇌ Sulfite + Thiocyanate | cytoplasm | 2.8.1.1 | rhdA [PA4956] | -
sulfate adenylyltransferase | H2O + ATP + Sulfate + GTP ⇌ Phosphate + PPi + GDP + APS | cytoplasm | 2.7.7.4 | cysD [PA4443] and cysN [PA4442] | -
adenylyl-sulfate kinase | ATP + APS ⇌ ADP + 3-phosphoadenylylsulfate | cytoplasm | 2.7.1.25 | cysC [PA1393] | -
3',5'-bisphosphate nucleotidase | H2O + Adenosine 3-5-bisphosphate → H+ + Phosphate + AMP | cytoplasm | 3.1.3.7 | cysQ [PA5175] | -

Genes: cysI, PA2906, PA4130, cysD, cysN, cysC, cysH, rhdA, cysQ